One subsystem of TRUNC_050 (petemeng/metagenomics-best-practices), a genome-scale metabolic model of an organism or community that the file does not name: 3 reactions and 1 gene.

1. rxn04674, EC 2.1.1.163
   S-Adenosyl-L-methionine + Demethylphylloquinone -> H+ + S-Adenosyl-homocysteine + Vitamin K1  (cytosol)
   Genes: TRUNC_050__k141_40894_32

2. S-adenosylmethione:2-demthylmenaquinole methyltransferase (menaquinone 8), EC 2.1.1.163
   S-Adenosyl-L-methionine + 2-Demethylmenaquinol 8 -> H+ + S-Adenosyl-homocysteine + Menaquinol 8  (cytosol)
   Genes: TRUNC_050__k141_40894_32

3. RXN-9220, EC 2.1.1.163
   S-Adenosyl-L-methionine + 2-[(2E,6E,10E,14E,18E)-3,7,11,15,19,23-hexamethyltetracosa-2,6,10,14,18,22-hexaen-1-yl]naphthalene-1,4-diol -> H+ + S-Adenosyl-homocysteine + Menaquinol6  (cytosol)
   Genes: TRUNC_050__k141_40894_32

Subsystem: menaquinol-9 biosynthesis